Reactions with no subsystem in Streptococcus mutans UA159
Subsystem of 210007.7 (emmamglass/PATHGENN), a genome-scale metabolic model of Streptococcus mutans UA159. It holds 93 reactions and 96 genes.
The model names genes by KEGG entries, such as sgn:SGRA_0649. These are probably homologs, not this organism's own genes.

1. ATP:N-acetyl-D-glucosamine 1-phosphotransferase, EC 2.7.1.162
   N-Acetyl-beta-D-glucosamine + ATP ⇌ 2-acetamido-2-deoxy-1-O-phosphonato-alpha-D-glucopyranose + ADP + H+  (cytosol)
   Genes: cgrn:4412665_01849 or sgn:SGRA_0649

2. Atp:L-Selenomethione S-Adenosyltransferase, EC 2.5.1.6
   Selenomethionine + H2O + ATP ⇌ Se-Adenosylselenomethionine + Phosphate + PPi + H+  (cytosol)
   Genes: smua:SMUFR_1365

3. Histidinol dehydrogenase, EC 1.1.1.23
   H2O + 2 NAD + L-Histidinol ⇌ 2 NADH + 3 H+ + L-Histidine  (cytosol)
   Genes: smu:SMU_1270

4. Protein biosynthesis
   0.5 L-Alanine + 0.25 L-Arginine + 0.5 L-Asparagine + 0.5 L-Aspartate + 0.05 L-Cysteine + 0.25 L-Glutamine + 0.5 L-Glutamate + 0.5 Glycine + 0.05 L-Histidine + 0.5 L-Isoleucine + 0.5 L-Leucine + 0.5 L-Lysine + 0.25 L-Methionine + 0.5 L-Phenylalanine + 0.25 L-Proline + 0.5 L-Serine + 0.5 L-Threonine + 0.05 L-Tryptophan + 0.25 L-Tyrosine + 0.5 L-Valine + H2O + 20 ATP → Protein biosynthesis + 20 ADP + 20 Phosphate  (cytosol)

5. Biomass Reaction
   0.4 Protein biosynthesis + 0.15 RNA transcription + 0.05 DNA replication + 0.05 Lipid + 0.2 Cell Wall polymer + 0.2 Cofactor Pool + 20 H2O + 20 ATP → Biomass + 20 ADP + 20 Phosphate  (cytosol)

6. Dihydrolipoamide Dehydrogenase, EC 1.8.1.4
   Dihydrolipoamide + NAD ⇌ Lipoamide + NADH + H+  (cytosol)
   Genes: smu:SMU_1424 or smu:SMU_130

7. PYRUVATEDECARB-RXN, EC 1.2.4.1
   Pyruvate + H+ + Lipoamide → S-Acetyldihydrolipoamide + CO2  (cytosol)
   Genes: ppd:Ppro_1027 or smc:SmuNN2025_0116 or lmu:LBLM1_05095 or smut:SMUGS5_00540

8. 3-Methyl-2-Oxobutanoate:Lipoamide Oxidoreductase(Decarboxylating And Acceptor-2-Methylpropanoylating), EC 1.2.4.4
   H+ + 3-Methyl-2-oxobutanoate + Lipoamide → S-(2-Methylpropionyl)-dihydrolipoamide + CO2  (cytosol)
   Genes: stq:Spith_2022

9. 2-oxoisovalerate dehydrogenase, putative / 3-methyl-2-oxobutanoate dehydrogenase, putative / branched-chain alpha-keto acid dehydrogenase E1 alpha subunit, putative, EC 1.2.4.4
   2-Oxo-3-methylvalerate + H+ + Lipoamide ⇌ S-(2-Methylbutanoyl)-dihydrolipoamide + CO2  (cytosol)
   Genes: stq:Spith_2022

10. ATP:adenylylsulfate 3'-phosphotransferase, EC 2.7.1.25
   Adenylylselenate + ATP ⇌ 3'-Phosphoadenylylselenate + ADP + H+  (cytosol)
   Genes: bvl:BF3285c1_0489 or gur:Gura_3828 or gdj:Gdia_3126 or fer:FNB15_04195

11. Monocarboxylic acid amide amidohydrolase, EC 3.5.1.4
   Monocarboxylic acid amide + H2O ⇌ Carboxylic acid + NH3  (cytosol)
   Genes: fbt:D770_25305 or vei:Veis_0353 or smu:SMU_1218 or lagg:B0E33_10030

12. Pled, EC 2.7.7.65
   2 GTP ⇌ cdiGMP + 2 PPi + 2 H+  (cytosol)
   Genes: mbu:Mbur_2108 or mfz:AOB57_012800 or msz:MSSIH_1362 or pbj:VN24_15505 or apai:APAC_0499 or wsu:WS0344 or asoc:CB4_03438 or pdc:CDIF630_00650 or caby:Cabys_1654 or tjr:TherJR_1765

13. rxn03282, EC 1.1.1.1
   5beta-Cholestane-3alpha,7alpha,26-triol + NAD ⇌ 3alpha,7alpha-Dihydroxy-5beta-cholestan-26-al + NADH + H+  (cytosol)
   Genes: smu:SMU_1867c or aff:H3L97_04685 or gym:GYMC10_3212

14. Hydrogen Sulfide Nadp Oxidoreductase
   3 H2O + NADP + H2S ⇌ Sulfite + NADPH + 5 H+  (cytosol)
   Genes: kko:Kkor_0726

15. O3-Acetyl-L-serine acetate-lyase (adding hydrogen sulfide), EC 2.5.1.47, 2.5.1.49
   H2S2O3 + O-Acetyl-L-serine + trdrd ⇌ Acetate + H+ + Sulfite + L-Cysteine + trdox  (cytosol)
   Genes: smua:SMUFR_1027 or smu:SMU_496

16. Citrate Oxaloacetate-Lyase (Forming Acetate From The Pro-S Carboxymethyl Group Of Citrate), EC 4.1.3.6
   Citrate ⇌ Acetate + Oxaloacetate  (cytosol)
   Genes: smu:SMU_1019 or smu:SMU_1020 or smu:SMU_1021

17. Acetate:citrate-(pro-3S)-lyase(thiol-form) ligase (AMP-forming), EC 6.2.1.22
   Citrate (pro-3S)-lyase (thiol form) + ATP + Acetate ⇌ Citrate (pro-3S)-lyase (acetyl form) + PPi + AMP + H+  (cytosol)
   Genes: smu:SMU_1010

18. Amp,Sulfite:Thioredoxin-Disulfide Oxidoreductase(Adenosine-5'-Phosphosulfate-Forming), EC 1.8.4.10
   APS + trdrd ⇌ AMP + H+ + Sulfite + trdox  (cytosol)

19. O-Succinylhomoserine (Thiol)-Lyase, EC 2.5.1.48
   L-Cysteine + O-Succinyl-L-homoserine → Cystathionine + Succinate + H+  (cytosol)
   Genes: smu:SMU_1675

20. rxn45777_c
   O2 + 2-Oxoglutarate + L-Methionine ⇌ CO2 + Succinate + L-Methionine S-oxide  (cytosol)

21. 6-Phospho-Beta-D-Glucosyl-(1->4)-D-Glucose 6-Phosphoglucohydrolase, EC 3.2.1.86
   cellobiose 6-phoshate + H2O ⇌ beta-D-Glucose 6-phosphate + beta-D-Glucose  (cytosol)
   Genes: sof:NCTC11214_02786 or smu:SMU_1102 or smu:SMU_1601 or smu:SMU_985

22. dTDPglucose 4-epimerase, EC 5.1.3.2
   dTDPglucose ⇌ dTDP-galactose  (cytosol)
   Genes: smu:SMU_888 or smu:SMU_2065

23. N-Acetylmuramoyl-Ala amidohydrolase, EC 3.5.1.28
   N-Acetylmuramoyl-Ala + H2O ⇌ N-Acetyl-D-muramoate + L-Alanine  (cytosol)
   Genes: srq:SR187_6300 or sub:SUB0705 or stc:str2006 or smu:SMU_704c or sang:SAIN_1206 or aoe:Clos_2439 or scg:SCI_1345

24. NADH:(quinone-acceptor) oxidoreductase, EC 1.6.5.2
   Vitamin K + NADH + H+ ⇌ Reduced Vitamin K + NAD  (cytosol)
   Genes: smua:SMUFR_0690 or smu:SMU_1420 or mii:BTJ40_11310

25. 3'(2'),5'-BISPHOSPHATE-NUCLEOTIDASE-RXN, EC 3.1.3.7
   H2O + Adenosine 3-5-bisphosphate → Phosphate + AMP  (cytosol)
   Genes: ssg:Selsp_1150 or smu:SMU_1297 or roc:HF520_08895 or dat:HRM2_10850 or kst:KSMBR1_2007 or dej:AWY79_03600

26. 4-(phosphonooxy)threonine:NAD oxidoreductase, EC 1.1.1.262
   NAD + 4-(Phosphonooxy)-threonine → NADH + CO2 + 3-Amino-2-oxopropyl phosphate  (cytosol)
   Genes: rhj:HZY79_12550

27. CTP:tRNA cytidylyltransferase, EC 2.7.7.72
   tRNA with a 3' cytidine + CTP ⇌ tRNA with a 3' CC + PPi + H+  (cytosol)
   Genes: bbev:BBEV_1179 or jpo:G7058_11125 or smu:SMU_901

28. ATP:tRNA adenylyltransferase, EC 2.7.7.72
   tRNA with a 3' CC + ATP ⇌ tRNA with a 3' CCA end + PPi + H+  (cytosol)
   Genes: bbev:BBEV_1179 or jpo:G7058_11125 or smu:SMU_901

29. tRNA-guanine:queuine tRNA-ribosyltransferase, EC 2.4.2.29
   Base Q + tRNA guanine ⇌ tRNA queuine + Guanine  (cytosol)
   Genes: psf:PSE_3210 or smu:SMU_300

30. Aconitate Hydratase, Glyoxysome, EC 4.2.1.3
   Citrate ⇌ Isocitrate  (cytosol)
   Genes: smu:SMU_670

31. glutathione-disulfide reductase, EC 1.8.1.7
   NADH + H+ + Oxidized glutathione ⇌ NAD + 2 GSH  (cytosol)
   Genes: smua:SMUFR_0117 or smu:SMU_838

32. Purine-Nucleoside:Phosphate Ribosyltransferase, EC 2.4.2.1
   Purine + Ribose 1-phosphate → Nebularine + Phosphate  (cytosol)
   Genes: smu:SMU_1227 or smu:SMU_1229

33. Fructokinase, EC 2.7.1.1, 2.7.1.4
   ATP + D-Fructose ⇌ ADP + H+ + D-fructose-6-phosphate  (cytosol)
   Genes: smu:SMU_1840

34. (S)-2-Acetolactate pyruvate-lyase (carboxylating), EC 2.2.1.6
   Pyruvate + 2-Hydroxyethyl-ThPP ⇌ (2S)-2-hydroxy-2-methyl-3-oxobutanoate + TPP  (cytosol)
   Genes: smc:SmuNN2025_1724 or smu:SMU_231 or smua:SMUFR_1260

35. (S)-2-Aceto-2-hydroxybutanoate pyruvate-lyase (carboxylating), EC 2.2.1.6
   2-Oxobutyrate + 2-Hydroxyethyl-ThPP ⇌ 2-Aceto-2-hydroxybutanoate + TPP  (cytosol)
   Genes: smc:SmuNN2025_1724 or smu:SMU_231 or smua:SMUFR_1260

36. 2-Acetolactate pyruvate-lyase (carboxylating), EC 2.2.1.6
   Pyruvate + 2-Hydroxyethyl-ThPP ⇌ TPP + ALCTT  (cytosol)
   Genes: smc:SmuNN2025_1724 or smu:SMU_231 or smua:SMUFR_1260

37. 4-Carboxy-4-hydroxy-2-oxoadipate hydro-lyase, EC 4.2.1.80
   4-Carboxy-4-hydroxy-2-oxoadipate ⇌ 4-Carboxy-2-oxo-3-hexenedioate + H2O  (cytosol)
   Genes: ebw:BWG_0239

38. Reduced-Riboflavin:Nad+ Oxidoreductase, EC 1.5.1.30, 1.5.1.41
   NADH + 2 H+ + Riboflavin ⇌ Reduced riboflavin + NAD  (cytosol)
   Genes: lje:BUE77_07795

39. Fadh2:Nad+ Oxidoreductase, EC 1.5.1.37
   NADH + FAD + H+ ⇌ FADH2 + NAD  (cytosol)
   Genes: lje:BUE77_07795

40. [enzyme]-S-sulfanylcysteine:tRNA-uridine sulfurtransferase(ATP-hydrolysing), EC 2.8.1.4
   tRNA uridine + C15812 + ATP ⇌ tRNA containing s2U + C15811 + PPi + AMP  (cytosol)
   Genes: smu:SMU_2143c

41. Udp Glucose Nad 6 Oxidoreductase
   H2O + NAD + UDP-glucose → UDPglucuronate + NADH + 4 H+  (cytosol)
   Genes: sst:SSUST3_0748

42. 2-dehydro-L-idonate:NADP+ 5-oxidoreductase, EC 1.1.1.274
   2-Dehydro-D-galactonate + NADP ⇌ 2,5-diketo-D-gluconate + NADPH + H+  (cytosol)
   Genes: ain:Acin_1054 or smua:SMUFR_0592 or sace:GIY23_21310

43. Acylphosphatase, EC 3.6.1.7
   H2O + 1,3-Bisphospho-D-glycerate → Phosphate + H+ + 3-Phosphoglycerate  (cytosol)
   Genes: smu:SMU_1725

44. Alpha-Amylase, Amy3, Putative / 1,4-Alpha-D-Glucan Glucanohydrolase, Putative, EC 3.2.1.1
   Starch ⇌ Dextrin  (cytosol)
   Genes: smu:SMU_1590

45. precorrin-6Y C5,15-methyltransferase (decarboxylating), EC 2.1.1.132
   Cobalt-precorrin 6B + 2 S-Adenosyl-L-methionine ⇌ Cobalt-precorrin 8 + CO2 + 2 S-Adenosyl-homocysteine + H+  (cytosol)
   Genes: mfe:Mefer_0878

46. acetyl-CoA:phosphinothricin N-acetyltransferase, EC 2.3.1.183
   L-2-Amino-4-(hydroxymethylphosphinyl)butanoate + Acetyl-CoA ⇌ N-Acetylphinothricin + CoA + H+  (cytosol)
   Genes: sxi:SXIM_43020

47. Melibiose Galactohydrolase (Glc-A)
   H2O + Melibiose ⇌ Galactose + ALPHA-D-GLUCOSE  (cytosol)
   Genes: smu:SMU_877

48. Udp-Glucose:1,2-Diacyl-3-O-(Alpha-D-Glucopyranosyl)-Sn-Glycerol (1->2) Glucosyltransferase, EC 2.4.1.208
   1,2-Diacyl-3-O-(alpha-D-glucopyranosyl)-sn-glycerol + UDP-glucose ⇌ Glcalpha1->2Glcalpha1->3acyl2Gro + UDP  (cytosol)
   Genes: smu:SMU_1589c

49. Cyanoglycoside glucohydrolase, EC 3.2.1.21
   Cyanoglycoside + H2O ⇌ Cyanohydrin + D-Glucose  (cytosol)
   Genes: noa:BKM31_32915

50. Acetaldehyde oxime hydro-lyase, EC 4.99.1.5
   Aldoxime ⇌ R-CN + H2O  (cytosol)
   Genes: noh:G5V57_16060

51. L-Arginine,NADPH:oxygen oxidoreductase (nitric-oxide-forming), EC 1.14.13.39
   NADPH + 3 O2 + 2 L-Arginine → 2 NO + 2 H2O + NADP + H+ + 2 Citrulline  (cytosol)

52. Nitric Oxide,Nad(P)H:Oxygen Oxidoreductase, EC 1.14.12.17
   2 O2 + 2 NO + NADH-P-OR-NOP ⇌ H+ + 2 Nitrate + NAD(P)+  (cytosol)

53. Nitrite:Nitrite Oxidoreductase, EC 1.7.6.1
   3 Nitrite ⇌ H2O + H+ + Nitrate + 2 NO  (cytosol)

54. 4-Aminobenzoate Hydroxylase, EC 1.14.13.27
   O2 + 2 H+ + ABEE + NADH-P-OR-NOP ⇌ H2O + CO2 + p-Aminophenol + NAD(P)+  (cytosol)

55. diacylglycerol kinase (n-C14:0), EC 2.7.1.107
   1,2-Diacyl-sn-glycerol ditetradecanoyl + ATP ⇌ 1,2-ditetradecanoyl-sn-glycerol 3-phosphate + ADP  (cytosol)

56. 1-tetradecanoyl-sn-glycerol 3-phosphate O-acyltransferase (n-C14:0), EC 2.3.1.51
   1-tetradecanoyl-sn-glycerol 3-phosphate + H+ + Myristoyl-ACP ⇌ 1,2-ditetradecanoyl-sn-glycerol 3-phosphate + ACP  (cytosol)

57. glycerol-3-phosphate acyltransferase (C14:0), EC 2.3.1.15
   Glycerol-3-phosphate + Myristoyl-ACP ⇌ ACP + 1-tetradecanoyl-sn-glycerol 3-phosphate  (cytosol)

58. CDP-Diacylglycerol pyrophostatase (n-C14:0), EC 3.6.1.26
   CDP-1,2-ditetradecanoylglycerol + H2O ⇌ CMP + H+ + 1,2-ditetradecanoyl-sn-glycerol 3-phosphate  (cytosol)

59. myristoyl-UDP-glucosyltransferase (monoglucosyl)
   UDP-glucose + 1,2-Diacyl-sn-glycerol ditetradecanoyl ⇌ Monoglucosyl-1,2 dimyristoylglycerol + UDP  (cytosol)

60. myristoyl-UDP-glucosyltransferase (diglucosyl)
   UDP-glucose + Monoglucosyl-1,2 dimyristoylglycerol ⇌ Diglucosyl-1,2 dimyristoylglycerol + UDP  (cytosol)

61. Lipid composition
   0.005 Phosphatidylglycerophosphate ditetradecanoyl + 0.005 Phosphatidylglycerophosphate dihexadecanoyl + 0.005 Phosphatidylglycerol dioctadecanoyl + 0.005 Diglucosyl-1,2 dipalmitoylglycerol + 0.005 Diglucosyl-1,2 dimyristoylglycerol + 0.005 Monoglucosyl-1,2 dipalmitoylglycerol + 0.005 Monoglucosyl-1,2 dimyristoylglycerol → Lipid  (cytosol)

62. CDP-Diacylglycerol pyrophostatase (n-C16:0), EC 3.6.1.26
   CDP-1,2-dihexadecanoylglycerol + H2O ⇌ 1,2-dihexadecanoyl-sn-glycerol 3-phosphate + CMP + H+  (cytosol)

63. diacylglycerol kinase (n-C16:0), EC 2.7.1.107
   1,2-Diacyl-sn-glycerol dihexadecanoyl + ATP ⇌ ADP + 1,2-dihexadecanoyl-sn-glycerol 3-phosphate  (cytosol)

64. Phospholipase A1 (phosphatidate, n-C16:0) (periplasm), EC 3.1.1.32
   H2O + 1,2-dihexadecanoyl-sn-glycerol 3-phosphate ⇌ H+ + Palmitate + 2-hexadecanoyl-sn-glycerol 3-phosphate  (cytosol)

65. Lysophospholipase L2 (2-acylglycerophosphotidate, n-C16:0), EC 3.1.1.5
   2-hexadecanoyl-sn-glycerol 3-phosphate + H2O ⇌ 2 H+ + Glycerol-3-phosphate + Palmitate  (cytosol)

66. Lysophospholipase L1 (2-acylglycerophosphotidate, n-C18:0) (periplasm), EC 3.1.1.5
   1-octadecanoyl-sn-glycerol 3-phosphate + H2O ⇌ H+ + Glycerol-3-phosphate + ocdca  (cytosol)

67. Phosphatidylglycerol synthase (n-C16:0), EC 2.7.8.5
   Glycerol-3-phosphate + CDP-1,2-dihexadecanoylglycerol ⇌ CMP + Phosphatidylglycerophosphate dihexadecanoyl  (cytosol)

68. Phosphatidylglycerol synthase (n-C14:0), EC 2.7.8.5
   CDP-1,2-ditetradecanoylglycerol + Glycerol-3-phosphate ⇌ CMP + Phosphatidylglycerophosphate ditetradecanoyl  (cytosol)

69. Phospholipase A2 (phosphatidate, n-C18:0) (periplasm), EC 3.1.1.4
   H2O + 1,2-dioctadecanoyl-sn-glycerol 3-phosphate ⇌ 2 H+ + ocdca + 1-octadecanoyl-sn-glycerol 3-phosphate  (cytosol)

70. nitrite oxidase
   O2 + 2 Nitrite → 2 H+ + 2 Nitrate  (cytosol)

71. Sodium Pump, EC 3.6.3.9, 7.2.2.l
   H2O [extracellular] + ATP [cytosol] + 2 K+ [extracellular] + 3 Na+ [extracellular] ⇌ 2 K+ [cytosol] + ADP [cytosol] + Phosphate [cytosol] + H+ [cytosol] + 3 Na+ [cytosol]

72. palmitoyl-UDP-glucosyltransferase (monoglucosyl)
   UDP-glucose + 1,2-Diacyl-sn-glycerol dihexadecanoyl ⇌ Monoglucosyl-1,2 dipalmitoylglycerol + UDP  (cytosol)

73. palmitoyl-UDP-glucosyltransferase (diglucosyl)
   UDP-glucose + Monoglucosyl-1,2 dipalmitoylglycerol ⇌ UDP + Diglucosyl-1,2 dipalmitoylglycerol  (cytosol)

74. UDP-N-acetylmuramoyl-L-alanyl-gamma-D-glutamyl-L-lysyl-D-alanyl-D-alanine carboxypeptidase
   H2O + UDPMurAc(oyl-L-Ala-D-gamma-Glu-L-Lys-D-Ala-D-Ala) ⇌ UDP-N-acetylmuramoyl-L-alanyl-D-glutamyl-L-lysyl-D-alanine + D-Alanine  (cytosol)

75. Udp-N-Acetylmuramoyl-L-Alanyl-Gamma-D-Glutamyl-L-Lysyl-D-Alanyl-D-Alanine Carboxypeptidase, EC 3.4.17.8
   H2O + UDP-N-acetylmuramoyl-L-alanyl-D-glutamyl-L-lysyl-D-alanyl-D-alanine ⇌ UDP-N-acetylmuramoyl-L-alanyl-D-glutamyl-L-lysyl-D-alanine + D-Alanine  (cytosol)

76. RNA transcription
   0.5 CTP + 0.5 UTP + 2 ATP + 0.5 GTP + H2O → RNA transcription + 2 ADP + 2 Phosphate + PPi  (cytosol)

77. Cofactor Pool
   0.005 Ca2+ + 0.005 BIOT + 0.005 PAN + 0.005 Pyridoxol + 0.005 Folate + 0.005 Nicotinamide + 0.005 ABEE + 0.005 Riboflavin + 0.005 Thiamin + 0.005 Co2+ + 0.005 Mn2+ + 0.005 Mg + 0.005 Na+ + 0.005 Fe2+ + 0.005 K+ + 0.005 Cl- + 0.005 Acetyl-CoA + 0.0005 CoA + 0.0005 FAD + 0.005 NAD + 0.005 NADH + 0.005 NADP + 0.005 NADPH + 0.005 ATP + 0.005 ADP + 0.5 Phosphate + 0.005 PPi + 0.005 GTP + 0.005 GDP → Cofactor Pool  (cytosol)

78. Teichoic acid biosynthesis
   N-Acetyl-beta-D-mannosaminyl-1,4-N-acetyl-D- glucosaminyldiphosphoundecaprenol + CDPglycerol → CMP + Teichoic acid  (cytosol)

79. Gram positive cell wall biosynthesis
   0.05 Teichoic acid + 1.5 generic peptidoglycan (mass) → Cell Wall polymer  (cytosol)

80. Peptidoglycan synthesis
   Undecaprenyl-diphospho-N-acetylmuramoyl-(N-acetylglucosamine)-L-alanyl-gamma-D-glutamyl-L-lysyl-D-alanyl-D-alanine + Undecaprenyl-diphospho-N-acetylmuramoyl--N-acetylglucosamine-L-ala-D-glu-meso-2-6-diaminopimeloyl-D-ala-D-ala + 4 ATP + H2O → generic peptidoglycan (mass) + Bactoprenyl diphosphate + 0.5 D-Alanine + 4 ADP + 4 Phosphate  (cytosol)

81. L-Amino-acid:oxygen oxidoreductase (deaminating), EC 1.4.3.2
   H2O + O2 + L-Amino acid ⇌ NH3 + H2O2 + 2-Oxo acid  (cytosol)

82. DNA replication
   dATP + 0.5 dCTP + TTP + 0.5 dGTP + 4 ATP + H2O → DNA replication + 4 ADP + 4 Phosphate + PPi  (cytosol)

83. ubiquinol:O2 oxidoreductase, EC 1.10.3.10, 1.10.3.11
   O2 + 2 QH2 ⇌ 2 H2O + 2 Q  (cytosol)

84. Oxalosuccinate Carboxy-Lyase (2-Oxoglutarate-Forming), EC 1.1.1.42
   NADP + 2 H+ + Oxalosuccinate ⇌ NADPH + CO2 + 2-Oxoglutarate  (cytosol)

85. rxn41598_c, EC 1.18.6.2
   N2 + 40 H2O + 40 ATP + 12 Reduced-ferredoxins ⇌ 40 ADP + 40 Phosphate + 2 NH3 + 26 H+ + 3 H2 + 12 Oxidized-ferredoxins  (cytosol)

86. Zeta Carotene Hydrogen Donor Oxygen Oxidoreductase
   Neurosporene + H2 → zeta-Carotene  (cytosol)
   Genes: muh:HYN43_000210

87. biotin carboxylase, EC 6.3.4.14
   H2CO3 + ATP + Holo-[carboxylase] ⇌ Carboxybiotin-carboxyl-carrier protein + ADP + Phosphate + H+  (cytosol)
   Genes: smu:SMU_1736

88. Acetyl-Coa Carboxylase (Biotin-Dependent), EC 6.4.1.2
   Acetyl-CoA + Carboxybiotin-carboxyl-carrier protein ⇌ Malonyl-CoA + Holo-[carboxylase]  (cytosol)
   Genes: smu:SMU_1735 or smu:SMU_1734

89. B-Ketoacyl Synthetase (Palmitate, N-C16:0)
   14 NADPH + Acetyl-CoA + 20 H+ + 7 Malonyl-CoA → 6 H2O + 14 NADP + 8 CoA + 7 CO2 + Palmitate  (cytosol)

90. B-Ketoacyl Synthetase (Octadecanoate)
   16 NADPH + Acetyl-CoA + 23 H+ + 8 Malonyl-CoA → 7 H2O + 16 NADP + 9 CoA + 8 CO2 + ocdca  (cytosol)

91. Acetyl-Coa:Malonyl-Coa C-Acetyltransferase (Decarboxylating), EC 2.3.1.194
   Acetyl-CoA + H+ + Malonyl-CoA ⇌ CoA + CO2 + Acetoacetyl-CoA  (cytosol)

92. cardiolipin synthase (periplasmic, n-C18:0)
   2 Phosphatidylglycerol dioctadecanoyl ⇌ cardiolipin tetraoctadecanoyl + Glycerol  (cytosol)

93. cardiolipin hydrolase (periplasm, n-C18:0)
   cardiolipin tetraoctadecanoyl + H2O ⇌ 1,2-dioctadecanoyl-sn-glycerol 3-phosphate + Phosphatidylglycerol dioctadecanoyl  (cytosol)